One subsystem of Path2Models BMID000000141340, a genome-scale metabolic model of Corynebacterium glutamicum (strain R): 39 reactions and 55 genes.
The model assigns no subsystems; reactions are grouped by the KEGG pathway of their KEGG reaction, so a group may be only a fragment of its pathway. Arrows are two-way because the pipeline did not curate directions.

1. Acetyl-CoA:acetyl-CoA C-acetyltransferase, EC 2.3.1.16, 2.3.1.9
   CoA + acetoacetyl-CoA(4-) ⇌ 2 acetyl-CoA(4-)  (intracellular)
   Genes: cgR_2274

2. acetyl-CoA:3-methyl-2-oxobutanoate C-acetyltransferase (thioester-hydrolysing, carboxymethyl-forming), EC 2.3.3.13, 4.1.3.12
   H2O + acetyl-CoA(4-) + 3-methyl-2-oxobutanoate ⇌ H(+) + CoA + (2S)-2-isopropylmalate(2-)  (intracellular)
   Genes: cgR_0323 or MetaCyc_GJBE_341_MONOMER

3. acetyl-CoA:phosphate acetyltransferase, EC 2.3.1.8
   CoA + acetyl phosphate(2-) ⇌ acetyl-CoA(4-) + phosphate  (intracellular)
   Genes: cgR_2656 or MetaCyc_GJBE_2782_MONOMER

4. acetyl-CoA:glyoxylate C-acetyltransferase (thioester-hydrolysing, carboxymethyl-forming), EC 2.3.3.9, 4.1.3.2
   H2O + acetyl-CoA(4-) + glyoxylate ⇌ H(+) + CoA + (S)-malate  (intracellular)
   Genes: cgR_2211 or MetaCyc_GJBE_2305_MONOMER

5. (S)-malate hydro-lyase (fumarate-forming), EC 4.2.1.2
   H2O + fumarate(2-) ⇌ (S)-malate  (intracellular)
   Genes: cgR_1099 or MetaCyc_GJBE_1144_MONOMER

6. (S)-malate:NAD+ oxidoreductase, EC 1.1.1.299, 1.1.1.37, 1.1.1.38
   H(+) + NADH(2-) + oxaloacetate ⇌ NAD(+) + (S)-malate  (intracellular)
   Genes: cgR_2262 or MetaCyc_GJBE_2357_MONOMER

7. (S)-malate:NAD+ oxidoreductase (decarboxylating), EC 1.1.1.38, 1.1.1.39, 1.1.1.40, 4.1.1.3
   NAD(+) + (S)-malate ⇌ NADH(2-) + CO(2) + pyruvate  (intracellular)
   Genes: cgR_2895 or MetaCyc_GJBE_3031_MONOMER

8. pyruvate:thiamin diphosphate acetaldehydetransferase (decarboxylating), EC 1.2.4.1, 2.2.1.6, 4.1.1.1
   H(+) + H(+) + pyruvate + Thiamine diphosphate ⇌ CO(2) + 2-Hydroxyethyl-ThPP  (intracellular)
   Genes: cgR_2120 or cgR_1347 or cgR_1348 or cgR_0439 or cgR_0808 or MetaCyc_GJBE_2210_MONOMER or MetaCyc_GJBE_2635_MONOMER

9. R03270, EC 1.2.4.1
   H(+) + [Dihydrolipoyllysine-residue acetyltransferase] S-acetyldihydrolipoyllysine + Thiamine diphosphate ⇌ 2-Hydroxyethyl-ThPP + Enzyme N6-(lipoyl)lysine  (intracellular)
   Genes: cgR_2120 or cgR_0439 or cgR_0808

10. enzyme N6-(dihydrolipoyl)lysine:NAD+ oxidoreductase, EC 1.8.1.4
   H(+) + NADH(2-) + Enzyme N6-(lipoyl)lysine ⇌ dihydrolipoylprotein + NAD(+)  (intracellular)
   Genes: cgR_0439 or cgR_0808 or cgR_1213 or cgR_2087 or cgR_2120

11. acetyl-CoA:enzyme N6-(dihydrolipoyl)lysine S-acetyltransferase, EC 2.3.1.12
   dihydrolipoylprotein + acetyl-CoA(4-) ⇌ CoA + [Dihydrolipoyllysine-residue acetyltransferase] S-acetyldihydrolipoyllysine  (intracellular)
   Genes: cgR_0439 or cgR_0808 or cgR_2120

12. Acetaldehyde:NAD+ oxidoreductase, EC 1.17.1.4, 1.2.1.18, 1.2.1.19, 1.2.1.21, 1.2.1.22, 1.2.1.24, 1.2.1.28, 1.2.1.3, 1.2.1.31, 1.2.1.32, 1.2.1.36, 1.2.1.39, 1.2.1.41, 1.2.1.46, 1.2.1.47, 1.2.1.48, 1.2.1.5, 1.2.1.69, 1.2.1.8, 1.5.1.12
   H2O + acetaldehyde + NAD(+) ⇌ 2 H(+) + NADH(2-) + acetate  (intracellular)
   Genes: cgR_0018 or cgR_2330 or cgR_2572 or cgR_2686 or cgR_2826 or MetaCyc_GJBE_689_MONOMER

13. ATP:acetate phosphotransferase, EC 2.7.2.1, 2.7.2.15
   acetyl phosphate(2-) + ADP ⇌ acetate + ATP  (intracellular)
   Genes: cgR_2655 or MetaCyc_GJBE_2781_MONOMER

14. pyruvate:ubiquinone oxidoreductase, EC 1.2.5.1
   H2O + pyruvate + Ubiquinone ⇌ CO(2) + acetate + Ubiquinol  (intracellular)
   Genes: cgR_2514

15. Acetaldehyde:NADP+ oxidoreductase, EC 1.2.1.3, 1.2.1.4, 1.2.1.5
   H2O + NADP(+) + acetaldehyde ⇌ 2 H(+) + acetate + NADPH  (intracellular)
   Genes: cgR_0018 or cgR_2330 or cgR_2572 or cgR_2686 or cgR_2826

16. Acetyl phosphate phosphohydrolase, EC 3.6.1.7
   H2O + acetyl phosphate(2-) ⇌ H(+) + acetate + phosphate  (intracellular)
   Genes: cgR_5035

17. diphosphate:acetate phosphotransferase, EC 2.7.2.12
   acetyl phosphate(2-) + phosphate ⇌ diphosphate(3-) + acetate  (intracellular)
   Genes: cgR_2655

18. GTP:oxaloacetate carboxy-lyase (adding GTP;phosphoenolpyruvate-forming), EC 4.1.1.32
   H(+) + oxaloacetate + GTP ⇌ CO(2) + GDP(2-) + phosphoenolpyruvate  (intracellular)
   Genes: cgR_2751 or cgR_1633 or MetaCyc_GJBE_2882_MONOMER

19. ITP:oxaloacetate carboxy-lyase (adding ITP; phosphoenolpyruvate-forming), EC 4.1.1.32, 4.1.1.49
   H(+) + CO(2) + phosphoenolpyruvate + IDP ⇌ ITP(3-) + oxaloacetate  (intracellular)
   Genes: cgR_2751 or cgR_1633

20. Pyruvate:carbon-dioxide ligase (ADP-forming), EC 6.4.1.1
   pyruvate + ATP + bicarbonate ⇌ H(+) + oxaloacetate + ADP + phosphate  (intracellular)
   Genes: cgR_0809 or MetaCyc_GJBE_842_MONOMER

21. phosphate:oxaloacetate carboxy-lyase (adding phosphate;phosphoenolpyruvate-forming), EC 4.1.1.31
   H(+) + oxaloacetate + phosphate ⇌ CO(2) + H2O + phosphoenolpyruvate  (intracellular)
   Genes: cgR_1633 or cgR_2751

22. pyruvate:ferredoxin 2-oxidoreductase (CoA-acetylating), EC 1.2.7.-, 1.2.7.1
   H(+) + CO(2) + reduced ferredoxin + acetyl-CoA(4-) ⇌ CoA + oxidized ferredoxin + pyruvate  (intracellular)
   Genes: cgR_0439 or cgR_0808 or cgR_2120

23. (S)-Lactate:NAD+ oxidoreductase, EC 1.1.1.27
   H(+) + NADH(2-) + pyruvate ⇌ (S)-lactate + NAD(+)  (intracellular)
   Genes: cgR_2812 or cgR_2819 or MetaCyc_GJBE_2943_MONOMER

24. (S)-Lactate:ferricytochrome-c 2-oxidoreductase, EC 1.1.2.3
   2 H(+) + pyruvate + 2 ferrocytochrome c ⇌ (S)-lactate + 2 ferricytochrome c  (intracellular)
   Genes: cgR_2819 or cgR_2812

25. (S)-Lactate:oxaloacetate oxidoreductase, EC 1.1.99.7
   pyruvate + (S)-malate ⇌ (S)-lactate + oxaloacetate  (intracellular)
   Genes: cgR_2812 or cgR_2819

26. (S)-Malate:(acceptor) oxidoreductase, EC 1.1.5.4, 1.1.99.16
   H(+) + FAD + (S)-malate ⇌ H(+) + FADH2 + oxaloacetate  (intracellular)
   Genes: cgR_1830

27. ATP:oxaloacetate carboxy-lyase (transphosphorylating;phosphoenolpyruvate-forming), EC 4.1.1.49
   CO(2) + ADP + phosphoenolpyruvate ⇌ ATP + oxaloacetate  (intracellular)
   Genes: cgR_1633 or cgR_2751

28. oxaloacetate carboxy-lyase (pyruvate-forming), EC 1.1.1.38, 1.1.1.40, 4.1.1.-, 4.1.1.3
   H(+) + oxaloacetate ⇌ CO(2) + pyruvate  (intracellular)
   Genes: cgR_0809

29. (S)-Malate:NADP+ oxidoreductase(oxaloacetate-decarboxylating), EC 1.1.1.38, 1.1.1.39, 1.1.1.40, 4.1.1.3
   CO(2) + pyruvate + NADPH ⇌ NADP(+) + (S)-malate  (intracellular)

30. (S)-malate:NADP+ oxidoreductase, EC 1.1.1.299, 1.1.1.82
   H(+) + oxaloacetate + NADPH ⇌ NADP(+) + (S)-malate  (intracellular)
   Genes: cgR_2262

31. ATP:pyruvate 2-O-phosphotransferase, EC 2.7.1.40
   pyruvate + ATP ⇌ H(+) + ADP + phosphoenolpyruvate  (intracellular)
   Genes: cgR_1973 or cgR_2811 or cgR_2252 or cgR_0664 or cgR_0665 or MetaCyc_GJBE_2057_MONOMER or MetaCyc_GJBE_2942_MONOMER

32. ATP:pyruvate,water phosphotransferase, EC 2.7.9.2
   H2O + pyruvate + ATP ⇌ 2 H(+) + AMP + phosphoenolpyruvate + phosphate  (intracellular)
   Genes: cgR_0664 or cgR_0665 or cgR_1973 or cgR_2811

33. NTP:pyruvate O2-phosphotransferase, EC 2.7.1.40
   pyruvate + ribonucleoside triphosphate ⇌ ribonucleoside diphosphate + phosphoenolpyruvate  (intracellular)
   Genes: cgR_1973 or cgR_2811 or cgR_0664 or cgR_0665

34. Acetyl-CoA:formate C-acetyltransferase, EC 1.97.1.4, 2.3.1.54
   CoA + pyruvate ⇌ acetyl-CoA(4-) + formate  (intracellular)
   Genes: cgR_0439 or cgR_0808 or cgR_2120

35. Acetyl-CoA:carbon-dioxide ligase (ADP-forming), EC 6.4.1.2
   H(+) + malonyl-CoA(5-) + ADP + phosphate ⇌ acetyl-CoA(4-) + ATP + bicarbonate  (intracellular)
   Genes: cgR_0945 or cgR_0820

36. acetaldehyde:NAD+ oxidoreductase (CoA-acetylating), EC 1.2.1.10
   H(+) + NADH(2-) + acetyl-CoA(4-) ⇌ CoA + acetaldehyde + NAD(+)  (intracellular)
   Genes: MetaCyc_GJBE_689_MONOMER

37. (R)-Lactate:NAD+ oxidoreductase, EC 1.1.1.28
   H(+) + NADH(2-) + pyruvate ⇌ (R)-lactate + NAD(+)  (intracellular)
   Genes: MetaCyc_GJBE_1414_MONOMER

38. (R)-S-Lactoylglutathione hydrolase, EC 3.1.2.6
   H(+) + (R)-lactate + glutathione ⇌ (R)-S-lactoylglutathionate(1-) + H2O  (intracellular)
   Genes: cgR_0071

39. Succinate:ubiquinone oxidoreductase, EC 1.3.5.1
   succinate(2-) + Ubiquinone ⇌ Ubiquinol + fumarate(2-)  (intracellular)
   Genes: cgR_0443 or cgR_0444 or cgR_0445

Genes: cgR_0018, cgR_2330, cgR_2572, cgR_2686, cgR_2826, MetaCyc_GJBE_689_MONOMER, cgR_2120, cgR_1347, cgR_1348, cgR_0439, cgR_0808, MetaCyc_GJBE_2210_MONOMER, MetaCyc_GJBE_2635_MONOMER, cgR_2812, cgR_2819, MetaCyc_GJBE_2943_MONOMER, cgR_1973, cgR_2811, cgR_2252, cgR_0664, cgR_0665, MetaCyc_GJBE_2057_MONOMER, MetaCyc_GJBE_2942_MONOMER, cgR_1213, cgR_2087, cgR_2751, cgR_1633, MetaCyc_GJBE_2882_MONOMER, cgR_1099, MetaCyc_GJBE_1144_MONOMER, cgR_2262, MetaCyc_GJBE_2357_MONOMER, cgR_0809, MetaCyc_GJBE_842_MONOMER, cgR_2274, cgR_0323, MetaCyc_GJBE_341_MONOMER, cgR_2656, MetaCyc_GJBE_2782_MONOMER, cgR_2655, MetaCyc_GJBE_2781_MONOMER, cgR_0071, cgR_2895, MetaCyc_GJBE_3031_MONOMER, cgR_1830, cgR_2211, MetaCyc_GJBE_2305_MONOMER, cgR_2514, cgR_0945, cgR_0820, cgR_5035, cgR_0443, cgR_0444, cgR_0445, MetaCyc_GJBE_1414_MONOMER

Subsystem: Pyruvate metabolism